Eucalyptus_grandis_SEED_model (dengxiao01/model_contorl): chlorophyll a biosynthesis II
Organism: Eucalyptus grandis
3 reactions.
The model file names no subsystems; reactions are grouped by the subsystem or pathway that their identifiers have in BiGG, VMH, KEGG or MetaCyc, so a group may be only a fragment of its pathway.

reaction | equation | compartment | EC | gene rule | PMID
RXN-7664 | NADPH + H+ + GG-chl a -> NADP + dihydroGG-chl a | stroma_0 | 1.3.1.- | unknown gene | -
RXN-7665 | NADPH + H+ + dihydroGG-chl a -> NADP + tetrahydroGG-chl a | stroma_0 | 1.3.1.- | unknown gene | -
RXN-7666 | NADPH + H+ + tetrahydroGG-chl a <-> NADP + Chlorophyll a | stroma_0 | 1.3.1.- | unknown gene | -